CP070982 (sDiegoMart/coralme): Aromatic Acid Breakdown
Organism: an organism or community that the file does not name
3 reactions and 2 genes.
The model file names no subsystems; reactions are grouped by the subsystem or pathway that their identifiers have in BiGG, VMH, KEGG or MetaCyc, so a group may be only a fragment of its pathway.

1. HPA permease (3HOXPACt2pp)
   H+ [periplasm] + 3 Hydroxyphenylacetic acid [periplasm] => H+ [cytosol] + 3 Hydroxyphenylacetic acid [cytosol]
   Genes: G_PA14_10600 [JYG34_11300]

2. Aldehyde dehydrogenase  4 hydroxyphenylacetaldehyde  NAD (4HALDD), EC 1.2.1.53
   H2O + Nicotinamide adenine dinucleotide + 4-Hydroxyphenylacetaldehyde => 2 H+ + Nicotinamide adenine dinucleotide - reduced + 4-Hydroxyphenylacetate  (cytosol)

3. OPET decarboxylase (OPETDC), EC 4.1.1.68, 5.3.3.-
   H+ + 5-Carboxy-2-oxohept-3-enedioate => 2-Hydroxyhepta-2-4-dienedioate + CO2  (cytosol)
   Genes: G_PA14_10640 [JYG34_14845]

Genes: G_PA14_10600, G_PA14_10640